Drug metabolism in Homo sapiens (part 1 of 4)
Subsystem of blankName (saracardoso/Metabolic_Models), a genome-scale metabolic model of Homo sapiens. It holds 572 reactions and 55 genes.

reaction | equation | compartment | EC | gene rule | PMID
MAR12336: uptake of 1-OH-midazolam-glucuronide into hepatocytes | 1'-OH-midazolam-glucuronide [extracellular] => 1'-OH-midazolam-glucuronide [cytosol] | several | - | - | 17498391 Closed in the default model.
MAR12371: beta oxidation of 3-S-hydroxy-pravastatin-CoA to tatranor-CoA derivative in hepatocytes, mitochondria | 2 CoA + 2 FAD + 2 H2O + 2 NAD+ + 3'-S-hydroxy-pravastatin-CoA => 2 acetyl-CoA + 2 FADH2 + 2 H+ + 2 NADH + O2 + 3'-S-hydroxy-pravastatin-tetranor-CoA | mitochondria | 1.3.99.-, 4.2.1.17, 1.1.1.211, 2.3.1.16 | ACADVL or HADHA or HADHB | 1680649
MAR12897: 3HPVSTETCOAitm | 3'-S-hydroxy-pravastatin-tetranor-CoA [mitochondria] <=> 3'-S-hydroxy-pravastatin-tetranor-CoA [cytosol] | several | - | - | -
MAR12992: 3HPVSTEThc | H2O + 3'-S-hydroxy-pravastatin-tetranor-CoA => CoA + H+ + 3'-S-hydroxy-pravastatin-tetranor | cytosol | - | - | -
MAR12373: efflux of 3-S-hydroxy-pravastatin-tetranor into bile | ATP [cytosol] + H2O [cytosol] + 3'-S-hydroxy-pravastatin-tetranor [cytosol] => ADP [cytosol] + H+ [cytosol] + Pi [cytosol] + 3'-S-hydroxy-pravastatin-tetranor [extracellular] | several | - | ABCC2 or ABCB11 or ABCG2 | 16714062, 17177112 Closed in the default model.
MAR12374: exit of 3-S-hydroxy-pravastatin-tetranor into hepatic vein | 3'-S-hydroxy-pravastatin-tetranor [cytosol] <=> 3'-S-hydroxy-pravastatin-tetranor [extracellular] | several | - | - | 1680649, 11192473, 9804052, 16714062, 18563955
MAR12386: formation of 3-methoxy-acetaminophen in hepatocytes | SAM + 3-hydroxy-acetaminophen => H+ + SAH + 3-methoxy-acetaminophen | cytosol | - | - | 6705983, 3936286, 12418493 Closed in the default model.
MAR12836: sulphation of 3-methoxy-acetaminophen in hepatocytes | PAPS + SAH + 3-methoxy-acetaminophen => PAP + SAM + sulphate-conjugate-3-methoxy-acetaminophen | cytosol | - | - | 1026559, 11215692 Closed in the default model.
MAR12837: efflux of sulphate-conjugate-3-methoxy-acetaminophen into hepatic vein | ATP [cytosol] + H2O [cytosol] + sulphate-conjugate-3-methoxy-acetaminophen [cytosol] => ADP [cytosol] + H+ [cytosol] + Pi [cytosol] + sulphate-conjugate-3-methoxy-acetaminophen [extracellular] | several | - | - | 1026559, 11215692 Closed in the default model.
MAR12901: 3MEACMPitr | 3-methoxy-acetaminophen [cytosol] => 3-methoxy-acetaminophen [endoplasmic reticulum] | several | - | - | - Closed in the default model.
MAR12728: glucuronidation of 3-methoxy-acetaminophen in hepatocytes | SAH + UDP-glucuronate + 3-methoxy-acetaminophen => SAM + UDP + glucuronide-conjugate of 3-methoxy-acetaminophen | endoplasmic reticulum | 2.4.1.17 | UGT1A6 or UGT1A9 or UGT1A1 | 1026559, 11215692 Closed in the default model.
MAR12388: efflux of 3-OH-acetaminophen into hepatic vein | ATP [cytosol] + H2O [cytosol] + 3-hydroxy-acetaminophen [cytosol] => ADP [cytosol] + H+ [cytosol] + Pi [cytosol] + 3-hydroxy-acetaminophen [extracellular] | several | - | - | 1026559, 11215692 Closed in the default model.
MAR12409: oxidation of 3-alpha-iso-pravastatin to 5,6-epoxy-3-alpha-iso-pravastatin in hepatocytes | H+ + NADPH + O2 + 3-alpha-iso-pravastatin => H2O + NADP+ + 5,6-epoxy-3-alpha-iso-pravastatin | endoplasmic reticulum | 1.14.13.- | CYP3A4 | 9929499, 1680649, 9804052, 11192474 Closed in the default model.
MAR12909: 56EPPVSitr | 5,6-epoxy-3-alpha-iso-pravastatin [endoplasmic reticulum] => 5,6-epoxy-3-alpha-iso-pravastatin [cytosol] | several | - | - | - Closed in the default model.
MAR12410: efflux of 5,6-epoxy-3-alpha-iso-pravastatin into bile | ATP [cytosol] + H2O [cytosol] + 5,6-epoxy-3-alpha-iso-pravastatin [cytosol] => ADP [cytosol] + H+ [cytosol] + Pi [cytosol] + 5,6-epoxy-3-alpha-iso-pravastatin [extracellular] | several | - | ABCC2 or ABCB11 or ABCG2 | 16714062, 17177112 Closed in the default model.
MAR12411: exit of 5,6-epoxy-3-alpha-iso-pravastatin into hepatic vein | 5,6-epoxy-3-alpha-iso-pravastatin [cytosol] => 5,6-epoxy-3-alpha-iso-pravastatin [extracellular] | several | - | - | 1680649, 11192473, 9804052, 16714062, 18563955 Closed in the default model.
MAR12413: exit of 5-hydroxy-fluvastatin-glucuronide into hepatic vein for excretion in urine | 5-hydroxy-fluvastatin-glucuronide [cytosol] => 5-hydroxy-fluvastatin-glucuronide [extracellular] | several | - | - | 8104114, 11368292 Closed in the default model.
MAR12425: conversion of 6-beta-carboxy simvastatin lactone to acid form | H2O + 6'-beta-carboxy-simvastatin-lactone form => H+ + 6'-beta-carboxy-simvastatin-acid form | cytosol | 3.1.1.2 | PON3 | 1976071, 9321523 Closed in the default model.
MAR12426: efflux of 6-beta-carboxy-simvastatin-acid form into bile | ATP [cytosol] + H2O [cytosol] + 6'-beta-carboxy-simvastatin-acid form [cytosol] => ADP [cytosol] + H+ [cytosol] + Pi [cytosol] + 6'-beta-carboxy-simvastatin-acid form [extracellular] | several | - | - | - Closed in the default model.
MAR12433: uptake of 6-beta-hydroxy-lovastatin by hepatocytes | 6'-beta-hydroxy-lovastatin lactone form [extracellular] => 6'-beta-hydroxy-lovastatin lactone form [cytosol] | several | - | - | 16714062, 19785645 Closed in the default model.
MAR12432: conversion of lactone form of 6-beta-hydroxy-lovastatin to acid form | H2O + 6'-beta-hydroxy-lovastatin lactone form => H+ + 6'-beta-hydroxy-lovastatin-acid form | cytosol | 3.1.1.2 | PON3 | 7905377 Closed in the default model.
MAR12753: acid catalyzed rearrangement of 6-beta-hydroxy-lovastatin-acid form | 6'-beta-hydroxy-lovastatin-acid form => 3'-hydroxy-iso-delta-4',5'-hydroxy acid form of lovastatin | cytosol | - | - | 7905377 Closed in the default model.
MAR12754: release of 3-hydroxy-iso-delta-4,5-hydroxy acid form of lovastatin into bile | ATP [cytosol] + H2O [cytosol] + 3'-hydroxy-iso-delta-4',5'-hydroxy acid form of lovastatin [cytosol] => ADP [cytosol] + H+ [cytosol] + Pi [cytosol] + 3'-hydroxy-iso-delta-4',5'-hydroxy acid form of lovastatin [extracellular] | several | - | ABCB1 | - Closed in the default model.
MAR12434: conversion of 6-beta-hydroxy-methyl simvastatin lactone to acid form | H2O + 6'-beta-hydroxy-methyl-simvastatin-lactone form => H+ + 6'-beta-hydroxy-methyl-simvastatin-acid form | cytosol | 3.1.1.2 | PON3 | 1976071, 9321523 Closed in the default model.
MAR12435: efflux of 6-beta-hydroxy-methyl-simvastatin-acid into bile | ATP [cytosol] + H2O [cytosol] + 6'-beta-hydroxy-methyl-simvastatin-acid form [cytosol] => ADP [cytosol] + H+ [cytosol] + Pi [cytosol] + 6'-beta-hydroxy-methyl-simvastatin-acid form [extracellular] | several | - | - | - Closed in the default model.
MAR12442: uptake of 6-exomethylene-lovastatin by hepatocytes | 6'-exomethylene-lovastatin lactone form [extracellular] => 6'-exomethylene-lovastatin lactone form [cytosol] | several | - | - | 16714062, 19785645 Closed in the default model.
MAR12440: conversion of lactone form of 6-exomethylene-lovastatin to acid form | H2O + 6'-exomethylene-lovastatin lactone form => H+ + 6'-exomethylene-lovastatin-acid form | cytosol | 3.1.1.2 | PON3 | 9929499, 15772423, 1929403 Closed in the default model.
MAR12441: release of 6-exomethylene-lovastatin-acid form into bile | ATP [cytosol] + H2O [cytosol] + 6'-exomethylene-lovastatin-acid form [cytosol] => ADP [cytosol] + H+ [cytosol] + Pi [cytosol] + 6'-exomethylene-lovastatin-acid form [extracellular] | several | - | ABCB1 | - Closed in the default model.
MAR12445: exit of 6-hydroxy-fluvastatin-glucuronide into hepatic vein for excretion in urine | 6-hydroxy-fluvastatin-glucuronide [cytosol] => 6-hydroxy-fluvastatin-glucuronide [extracellular] | several | - | - | 8104114, 11368292 Closed in the default model.
MAR12447: efflux of 6-hydroxy-fluvastatin into bile for excretion into faeces | ATP [cytosol] + H2O [cytosol] + 6-hydroxy-fluvastatin [cytosol] => ADP [cytosol] + H+ [cytosol] + Pi [cytosol] + 6-hydroxy-fluvastatin [extracellular] | several | - | - | - Closed in the default model.
MAR12457: oxidation of 3-alpha-iso-pravastatin to 7-hydroxy-3-alpha-iso-pravastatin in hepatocytes | H+ + NADPH + O2 + 3-alpha-iso-pravastatin => H2O + NADP+ + 7-hydroxy-3-alpha-iso-pravastatin | endoplasmic reticulum | 1.14.13.- | CYP3A4 | 9929499, 1680649, 9804052, 11192474 Closed in the default model.
MAR12925: 7HPVSitr | 7-hydroxy-3-alpha-iso-pravastatin [endoplasmic reticulum] => 7-hydroxy-3-alpha-iso-pravastatin [cytosol] | several | - | - | - Closed in the default model.
MAR12458: efflux of 7-hydroxy-3-alpha-iso-pravastatin into bile | ATP [cytosol] + H2O [cytosol] + 7-hydroxy-3-alpha-iso-pravastatin [cytosol] => ADP [cytosol] + H+ [cytosol] + Pi [cytosol] + 7-hydroxy-3-alpha-iso-pravastatin [extracellular] | several | - | ABCC2 or ABCB11 or ABCG2 | 16714062, 17177112 Closed in the default model.
MAR12459: exit of 7-hydroxy-3-alpha-iso-pravastatin into hepatic vein | 7-hydroxy-3-alpha-iso-pravastatin [cytosol] => 7-hydroxy-3-alpha-iso-pravastatin [extracellular] | several | - | - | 1680649, 11192473, 9804052, 16714062, 18563955 Closed in the default model.
MAR12460: uptake of allopurinol by the enterocytes | H+ [extracellular] + allopurinol [extracellular] => H+ [cytosol] + allopurinol [cytosol] | several | - | SLC28A3 | 17655371 Closed in the default model.
MAR12472: oxidation of allopurinol to oxypurinol in hepatocytes | H2O + O2 + allopurinol => H2O2 + oxypurinol | cytosol | 1.17.3.2, 1.2.3.1 | AOX1 or XDH | 17655371
MAR12802: conjugation of oxypurinol to oxypurinol-1-riboside | oxypurinol + udp-ribose => H+ + UDP + oxypurinol-1-riboside | cytosol | - | - | 17655371 Closed in the default model.
MAR12804: release of oxypurinol-1-riboside into hepatic vein | oxypurinol-1-riboside [cytosol] => oxypurinol-1-riboside [extracellular] | several | - | - | 17655371 Closed in the default model.
MAR12803: conjugation of oxypurinol to oxypurinol-7-riboside | oxypurinol + udp-ribose => H+ + UDP + oxypurinol-7-riboside | cytosol | - | - | 17655371 Closed in the default model.
MAR12805: release of oxypurinol-7-riboside into hepatic vein | oxypurinol-7-riboside [cytosol] => oxypurinol-7-riboside [extracellular] | several | - | - | 17655371 Closed in the default model.
MAR12807: release of oxypurinol into portal blood | H+ [cytosol] + oxypurinol [cytosol] <=> H+ [extracellular] + oxypurinol [extracellular] | several | - | - | 17655371
MAR12806: uptake of oxypurinol by hepatocytes | oxypurinol [extracellular] => oxypurinol [cytosol] | several | - | SLC22A7 | 17655371 Closed in the default model.
MAR12473: uptake of allopurinol by the hepatocytes | allopurinol [extracellular] <=> allopurinol [cytosol] | several | - | SLC22A7 | 17655371
MAR12471: uptake of allopurinol by the enterocytes | Na+ [extracellular] + allopurinol [extracellular] => Na+ [cytosol] + allopurinol [cytosol] | several | - | SLC28A2 or SLC28A1 or SLC28A3 | 14625347, 17722647 Closed in the default model.
MAR12480: efflux of AM1Ac-cyclosporine into hepatic vein | AM1Ac (cyclosporine) [cytosol] => AM1Ac (cyclosporine) [extracellular] | several | - | - | 1788988, 8361996, 8595701, 3276417 Closed in the default model.
MAR12496: efflux of AM1c-glucuronide into bile | ATP [cytosol] + H2O [cytosol] + AM1c-glucuronide (cyclosporine) [cytosol] => ADP [cytosol] + H+ [cytosol] + Pi [cytosol] + AM1c-glucuronide (cyclosporine) [extracellular] | several | - | - | 8361996, 8595701, 3276417, 1788988 Closed in the default model.
MAR12526: release of S-carboxy ibuprofen glucuronide into hepatic vein | S-carboxy ibuprofen glucuronide [cytosol] => S-carboxy ibuprofen glucuronide [extracellular] | several | - | - | 9515184 Closed in the default model.
MAR12561: de-lactonization of cerivastatin-M31 to cerivastatin-M23 in hepatocytes | H+ + H2O + SAH + cerivastatin-M31 => SAM + cerivastatin-M23 | cytosol | - | - | 9172950, 11950779, 15801541 Closed in the default model.
MAR12545: efflux of cerivastatin-M23 into bile | ATP [cytosol] + H2O [cytosol] + cerivastatin-M23 [cytosol] => ADP [cytosol] + H+ [cytosol] + Pi [cytosol] + cerivastatin-M23 [extracellular] | several | - | ABCG2 | - Closed in the default model.
MAR12546: exit of cerivastatin-M23 into hepatic vein | cerivastatin-M23 [cytosol] => cerivastatin-M23 [extracellular] | several | - | - | 10976657 Closed in the default model.
MAR12563: exit of deoxy-fluvastatin-dinor into hepatic vein for excretion in urine | deoxy-fluvastatin-dinor [cytosol] => deoxy-fluvastatin-dinor [extracellular] | several | - | - | 8104114, 11368292 Closed in the default model.
MAR12565: efflux of N-desisopropyl-fluvastatin into bile for excretion into faeces | ATP [cytosol] + H2O [cytosol] + N-desisopropyl-fluvastatin [cytosol] => ADP [cytosol] + H+ [cytosol] + Pi [cytosol] + N-desisopropyl-fluvastatin [extracellular] | several | - | - | - Closed in the default model.
MAR12573: efflux of 31-O-Desmethyl,19-Hydroxy,37, 39-Epoxy-tacrolimus into bile | ATP [cytosol] + H2O [cytosol] + 31-O-Desmethyl,19-Hydroxy,37, 39-Epoxy-tacrolimus [cytosol] => ADP [cytosol] + H+ [cytosol] + Pi [cytosol] + 31-O-Desmethyl,19-Hydroxy,37, 39-Epoxy-tacrolimus [extracellular] | several | - | - | 10348790, 17965516, 12190331, 7534100 Closed in the default model.
MAR12574: exit of 31-O-Desmethyl,19-Hydroxy,37, 39-Epoxy-tacrolimus into hepatic vein | 31-O-Desmethyl,19-Hydroxy,37, 39-Epoxy-tacrolimus [cytosol] => 31-O-Desmethyl,19-Hydroxy,37, 39-Epoxy-tacrolimus [extracellular] | several | - | - | 10348790, 17965516, 12190331, 7534100 Closed in the default model.
MAR12722: exit of des-isopropyl-dihydro-fluvastatin-tetranor-glucuronide into hepatic vein for excretion in urine | des-isopropyl-dihydro-fluvastatin-tetranor-glucuronide [cytosol] => des-isopropyl-dihydro-fluvastatin-tetranor-glucuronide [extracellular] | several | - | - | 8104114, 11368292 Closed in the default model.
MAR12723: exit of des-isopropyl-dihydro-fluvastatin-tetranor into hepatic vein for excretion in urine | des-isopropyl-dihydro-fluvastatin-tetranor [cytosol] => des-isopropyl-dihydro-fluvastatin-tetranor [extracellular] | several | - | - | 8104114, 11368292 Closed in the default model.
MAR12729: efflux of glucuronide-conjugate of 3-methoxy-acetaminophen into hepatic vein | ATP [cytosol] + H2O [cytosol] + glucuronide-conjugate of 3-methoxy-acetaminophen [cytosol] => ADP [cytosol] + H+ [cytosol] + Pi [cytosol] + glucuronide-conjugate of 3-methoxy-acetaminophen [extracellular] | several | - | - | 1026559, 11215692 Closed in the default model.
MAR12733: efflux of glucuronide-thiomethyl-acetaminophen conjugate into hepatic vein | ATP [cytosol] + H2O [cytosol] + glucuronide-thiomethyl-acetaminophen conjugate [cytosol] => ADP [cytosol] + H+ [cytosol] + Pi [cytosol] + glucuronide-thiomethyl-acetaminophen conjugate [extracellular] | several | - | - | 1026559, 11215692 Closed in the default model.
MAR12742: uptake of ibuprofen-R into hepatocytes | urate [cytosol] + ibuprofen-R [extracellular] => urate [extracellular] + ibuprofen-R [cytosol] | several | - | - | 9918568, 21389119, 10462545, 18309312, 12883891 Closed in the default model.
MAR12737: thioesterification of ibuprofen_R in hepatocytes | ATP + CoA + ibuprofen-R => AMP + PPi + ibuprofen-CoA-R form | cytosol | 6.2.1.3 | ACSL1 | 10725307, 1859831, 8381432, 18988084 Closed in the default model.
MAR12741: chiral conversion of R to S form of iburpofen in hepatocytes | ibuprofen-CoA-R form => ibuprofen-CoA-S form | cytosol | 5.1.99.4 | AMACR | 8381432, 19949916 Closed in the default model.
MAR12744: hydrolysis of ibuprofen-CoA in hepatocytes | H2O + ibuprofen-CoA-S form => CoA + H+ + ibuprofen-S | cytosol | 3.1.2.2, 3.1.2.27, 3.1.2.- | ACOT8 or ACOT2 or ACOT11 or ACOT4 | 9299485 Closed in the default model.
MAR12750: biliary excretion of ibuprofen from hepatocytes | ATP [cytosol] + H2O [cytosol] + ibuprofen-S [cytosol] => ADP [cytosol] + H+ [cytosol] + Pi [cytosol] + ibuprofen-S [extracellular] | several | - | - | 20032540 Closed in the default model.
MAR12751: uptake of ibuprofen-S into hepatocytes | urate [cytosol] + ibuprofen-S [extracellular] => urate [extracellular] + ibuprofen-S [cytosol] | several | - | - | 9918568, 21389119, 10462545, 18309312, 12883891 Closed in the default model.
MAR12956: IBUP_Sitr | ibuprofen-S [cytosol] => ibuprofen-S [endoplasmic reticulum] | several | - | - | - Closed in the default model.
MAR12736: glucuronidation of ibuprofen in hepatocytes | UDP-glucuronate + ibuprofen-S => UDP + ibuprofen acyl glucuronide | endoplasmic reticulum | 2.4.1.17 | UGT2B7 or UGT1A9 or UGT1A3 | 21862693, 11154740, 10836148, 20926620 Closed in the default model.
MAR12957: IBUPGLUCitr | ibuprofen acyl glucuronide [endoplasmic reticulum] => ibuprofen acyl glucuronide [cytosol] | several | - | - | - Closed in the default model.
MAR12735: release of iboprofen acyl glucuronides into the portal blood | ATP [cytosol] + H2O [cytosol] + ibuprofen acyl glucuronide [cytosol] => ADP [cytosol] + H+ [cytosol] + Pi [cytosol] + ibuprofen acyl glucuronide [extracellular] | several | - | - | 19889793 Closed in the default model.
MAR12734: uptake of ibuprofen acyl glucuronide into hepatocytes | ibuprofen acyl glucuronide [extracellular] => ibuprofen acyl glucuronide [cytosol] | several | - | - | - Closed in the default model.
MAR12746: oxidation of S-ibuprofen to 1-hydroxy ibuprofen | H+ + NADPH + O2 + ibuprofen-S => H2O + NADP+ + 1-hydroxy S-ibuprofen | endoplasmic reticulum | 1.14.13.- | CYP2C9 | 12296989 Closed in the default model.
MAR12333: glucuronidation of 1-hydroxy ibuprofen | UDP-glucuronate + 1-hydroxy S-ibuprofen => UDP + 1-hydroxy S-ibuprofen-glucuronide | endoplasmic reticulum | 2.4.1.17 | UGT2B7 or UGT1A9 or UGT1A3 | 9515184 Closed in the default model.
MAR12882: 1HIBUPGLUitr | 1-hydroxy S-ibuprofen-glucuronide [endoplasmic reticulum] => 1-hydroxy S-ibuprofen-glucuronide [cytosol] | several | - | - | - Closed in the default model.
MAR12332: release of 1-hydroxy S-ibuprofen-glucuronide into hepatic vein | 1-hydroxy S-ibuprofen-glucuronide [cytosol] => 1-hydroxy S-ibuprofen-glucuronide [extracellular] | several | - | - | 9515184 Closed in the default model.
MAR12881: 1HIBUP_Sitr | 1-hydroxy S-ibuprofen [endoplasmic reticulum] => 1-hydroxy S-ibuprofen [cytosol] | several | - | - | - Closed in the default model.
MAR12334: release of 1-hydroxy-ibuprofen into hepatic vein | 1-hydroxy S-ibuprofen [cytosol] => 1-hydroxy S-ibuprofen [extracellular] | several | - | - | 9515184 Closed in the default model.
MAR12747: oxidation of S-ibuprofen to 2-hydroxy-ibuprofen in heaptocytes | H+ + NADPH + O2 + ibuprofen-S => H2O + NADP+ + 2-hydroxy-S-ibuprofen | endoplasmic reticulum | 1.14.13.-, 1.14.14.1 | CYP2C9 or CYP2C8 or CYP3A4 or CYP2C19 | 9296349, 12296989, 18787056 Closed in the default model.
MAR12355: glucuronidation of S-2-hydroxy ibuprofen | UDP-glucuronate + 2-hydroxy-S-ibuprofen => UDP + 2-hydroxy S-ibuprofen-glucuronide | endoplasmic reticulum | 2.4.1.17 | UGT2B7 or UGT1A9 or UGT1A3 | 9515184 Closed in the default model.
MAR12888: 2HIBUPGLUC_Sitr | 2-hydroxy S-ibuprofen-glucuronide [endoplasmic reticulum] => 2-hydroxy S-ibuprofen-glucuronide [cytosol] | several | - | - | - Closed in the default model.
MAR12353: release of 2-hydroxy S-ibuprofen-glucuronide into hepatic vein | 2-hydroxy S-ibuprofen-glucuronide [cytosol] => 2-hydroxy S-ibuprofen-glucuronide [extracellular] | several | - | - | 9515184 Closed in the default model.
MAR12887: 2HIBUP_Sitr | 2-hydroxy-S-ibuprofen [endoplasmic reticulum] => 2-hydroxy-S-ibuprofen [cytosol] | several | - | - | - Closed in the default model.
MAR12356: release of S-2-hydroxy-ibuprofen into hepatic vein | 2-hydroxy-S-ibuprofen [cytosol] => 2-hydroxy-S-ibuprofen [extracellular] | several | - | - | 9515184 Closed in the default model.
MAR12748: oxidation of S-ibuprofen to 3-hydroxy-ibuprofen in heaptocytes | H+ + NADPH + O2 + ibuprofen-S => H2O + NADP+ + 3-hydroxy S-ibuprofen | endoplasmic reticulum | 1.14.13.-, 1.14.14.1 | CYP2C9 or CYP2C8 or CYP3A4 or CYP2C19 | 9296349, 18787056 Closed in the default model.
MAR12367: glucuronidation of S-3-hydroxy ibuprofen | UDP-glucuronate + 3-hydroxy S-ibuprofen => UDP + 3-hydroxy S-ibuprofen-glucuronide | endoplasmic reticulum | 2.4.1.17 | UGT2B7 or UGT1A9 or UGT1A3 | 9515184 Closed in the default model.
MAR12892: 3HIBUPGLUC_Sitr | 3-hydroxy S-ibuprofen-glucuronide [endoplasmic reticulum] => 3-hydroxy S-ibuprofen-glucuronide [cytosol] | several | - | - | - Closed in the default model.
MAR12365: release of 3-hydroxy S-ibuprofen-glucuronide into hepatic vein | 3-hydroxy S-ibuprofen-glucuronide [cytosol] => 3-hydroxy S-ibuprofen-glucuronide [extracellular] | several | - | - | 9515184 Closed in the default model.
MAR13022: 3HIBUP_Sitr | 3-hydroxy S-ibuprofen [endoplasmic reticulum] => 3-hydroxy S-ibuprofen [cytosol] | several | - | - | - Closed in the default model.
MAR12368: release of S-3-hydroxy-ibuprofen into hepatic vein | 3-hydroxy S-ibuprofen [cytosol] => 3-hydroxy S-ibuprofen [extracellular] | several | - | - | 9515184 Closed in the default model.
MAR12749: oxidation of S-3-hydroxy ibuprofen to S-carboxy ibuprofen | O2 + 3-hydroxy S-ibuprofen => H+ + H2O + S-carboxy ibuprofen | cytosol | 1.14.13.- | CYP2C9 | 9515184, 12296989, 9296349 Closed in the default model.
MAR12529: release of S-carboxy ibuprofen into hepatic vein | S-carboxy ibuprofen [cytosol] => S-carboxy ibuprofen [extracellular] | several | - | - | 9515184 Closed in the default model.
MAR12936: CARIBUP_Sitr | S-carboxy ibuprofen [cytosol] => S-carboxy ibuprofen [endoplasmic reticulum] | several | - | - | - Closed in the default model.
MAR12528: glucuronidation of S-carboxy ibuprofen | UDP-glucuronate + S-carboxy ibuprofen => UDP + S-carboxy ibuprofen glucuronide | endoplasmic reticulum | 2.4.1.17 | UGT2B7 or UGT1A9 or UGT1A3 | 9515184 Closed in the default model.
MAR12752: passive diffusion of ibuprofen_S | ibuprofen-S [extracellular] => ibuprofen-S [cytosol] | several | - | - | 20726987 Closed in the default model.
MAR12745: taurine conjugation of S-ibuprofen | taurine + ibuprofen-CoA-S form => CoA + H+ + taurine conjugate of S-ibuprofen | cytosol | - | - | - Closed in the default model.
MAR12853: release of taurine conjugate of S-ibuprofen into hepatic vein | taurine conjugate of S-ibuprofen [cytosol] => taurine conjugate of S-ibuprofen [extracellular] | several | - | - | 9515184 Closed in the default model.
MAR12955: IBUP_Ritr | ibuprofen-R [cytosol] => ibuprofen-R [endoplasmic reticulum] | several | - | - | - Closed in the default model.
MAR12738: oxidation of R-ibuprofen to 2-hydroxy-ibuprofen in heaptocytes | H+ + NADPH + O2 + ibuprofen-R => H2O + NADP+ + 2-hydroxy-R-ibuprofen | endoplasmic reticulum | 1.14.13.-, 1.14.14.1 | CYP2C9 or CYP2C8 or CYP3A4 or CYP2C19 | 9296349, 18787056 Closed in the default model.
MAR12886: 2HIBUP_Ritr | 2-hydroxy-R-ibuprofen [endoplasmic reticulum] => 2-hydroxy-R-ibuprofen [cytosol] | several | - | - | - Closed in the default model.
MAR12354: release of R-2-hydroxy-ibuprofen into hepatic vein | 2-hydroxy-R-ibuprofen [cytosol] => 2-hydroxy-R-ibuprofen [extracellular] | several | - | - | 9515184 Closed in the default model.
MAR12739: oxidation of R-ibuprofen to 3-hydroxy-ibuprofen in heaptocytes | H+ + NADPH + O2 + ibuprofen-R => H2O + NADP+ + 3-hydroxy R-ibuprofen | endoplasmic reticulum | 1.14.13.-, 1.14.14.1 | CYP2C9 or CYP2C8 or CYP3A4 or CYP2C19 | 9296349, 18787056 Closed in the default model.
MAR12891: 3HIBUP_Ritr | 3-hydroxy R-ibuprofen [endoplasmic reticulum] => 3-hydroxy R-ibuprofen [cytosol] | several | - | - | - Closed in the default model.
MAR12366: release of R-3-hydroxy-ibuprofen into hepatic vein | 3-hydroxy R-ibuprofen [cytosol] => 3-hydroxy R-ibuprofen [extracellular] | several | - | - | 9515184 Closed in the default model.
MAR12740: oxidation of R-3-hydroxy ibuprofen to R-carboxy ibuprofen | O2 + 3-hydroxy R-ibuprofen => H+ + H2O + R-carboxy ibuprofen | cytosol | 1.14.13.- | CYP2C9 | 9515184, 12296989, 9296349 Closed in the default model.
MAR12527: release of R-carboxy ibuprofen into hepatic vein | R-carboxy ibuprofen [cytosol] => R-carboxy ibuprofen [extracellular] | several | - | - | 9515184 Closed in the default model.
MAR12743: passive diffusion of ibuprofen_R | ibuprofen-R [extracellular] => ibuprofen-R [cytosol] | several | - | - | 20726987 Closed in the default model.
MAR12755: uptake of Losartan-E3174 into hepatocytes via diffusion | Losartan-E3174/ losartan-M6 [extracellular] => Losartan-E3174/ losartan-M6 [cytosol] | several | - | - | 16029066 Closed in the default model.
MAR12759: efflux of Losartan-N1-glucuronide into hepatic vein | Losartan-N1-glucuronide [cytosol] => Losartan-N1-glucuronide [extracellular] | several | - | - | 9918907, 16029066, 9518174, 1352222 Closed in the default model.
MAR12762: efflux of Losartan-M1 into hepatic vein | Losartan-M1 [cytosol] => Losartan-M1 [extracellular] | several | - | - | 9918907, 16029066, 9518174, 1352222 Closed in the default model.
MAR12764: efflux of Losartan-M2 into hepatic vein | Losartan-M2 [cytosol] => Losartan-M2 [extracellular] | several | - | - | 9918907, 16029066, 9518174, 1352222 Closed in the default model.
MAR12766: efflux of Losartan-M4 (glucuronide derivative) into hepatic vein | Losartan-M4 (glucuronide derivative) [cytosol] => Losartan-M4 (glucuronide derivative) [extracellular] | several | - | - | 9918907, 16029066, 9518174, 1352222 Closed in the default model.
MAR12768: efflux of Losartan-M5 into hepatic vein | Losartan-M5 [cytosol] => Losartan-M5 [extracellular] | several | - | - | 9918907, 16029066, 9518174, 1352222 Closed in the default model.
MAR12769: uptake of Losartan-N2-glucuronide / Losartan-M7 into hepatocytes via diffusion | Losartan-N2-glucuronide / Losartan-M7 [extracellular] => Losartan-N2-glucuronide / Losartan-M7 [cytosol] | several | - | - | 16029066 Closed in the default model.
MAR12793: efflux of N-desmethyl-rosuvastatin into bile | ATP [cytosol] + H2O [cytosol] + N-desmethyl-rosuvastatin [cytosol] => ADP [cytosol] + H+ [cytosol] + Pi [cytosol] + N-desmethyl-rosuvastatin [extracellular] | several | - | ABCG2 | - Closed in the default model.
MAR12801: oxidation of nifepine to nitropyridine metabolite in hepatocytes | NADP+ + nifedipine => H+ + NADPH + Nitropyridine metabolite of nifedipine | cytosol | - | - | 3203042, 12814972, 3609112 Closed in the default model.
MAR12799: exit of nitropyridine metabolite of nifedipine into portal vein | Nitropyridine metabolite of nifedipine [cytosol] => Nitropyridine metabolite of nifedipine [extracellular] | several | - | - | 3203042 Closed in the default model.
MAR12971: NFDNPYitr | Nitropyridine metabolite of nifedipine [cytosol] => Nitropyridine metabolite of nifedipine [endoplasmic reticulum] | several | - | - | - Closed in the default model.
MAR12796: demethylation of nitropyridine metabolite of nifedipine in hepatocytes | SAH + Nitropyridine metabolite of nifedipine => SAM + acid metabolite of nifedipine | endoplasmic reticulum | - | - | 3203042, 12814972, 3609112 Closed in the default model.
MAR12794: oxidation of acid metabolite of nifedipine in hepatocytes | H+ + NADPH + O2 + acid metabolite of nifedipine => H2O + NADP+ + hydroxy metabolite of nifedipine | endoplasmic reticulum | 1.14.13.-, 1.14.14.1 | CYP3A5 or CYP3A4 | 3203042, 12814972, 3609112 Closed in the default model.
MAR12972: NFDOHitr | hydroxy metabolite of nifedipine [endoplasmic reticulum] => hydroxy metabolite of nifedipine [cytosol] | several | - | - | - Closed in the default model.
MAR12797: lactonization of hydroxy metabolite of nifedipine in hepatocytes | H+ + hydroxy metabolite of nifedipine => H2O + lactone form of nifedipine | cytosol | - | - | 3203042, 12814972, 3609112 Closed in the default model.
MAR12798: exit of lactone form of nifedipine into portal vein | lactone form of nifedipine [cytosol] => lactone form of nifedipine [extracellular] | several | - | - | 3203042 Closed in the default model.
MAR12800: exit of hydroxy metabolite of nifedipine into portal vein | hydroxy metabolite of nifedipine [cytosol] => hydroxy metabolite of nifedipine [extracellular] | several | - | - | 3203042 Closed in the default model.
MAR12999: NFDACitr | acid metabolite of nifedipine [endoplasmic reticulum] => acid metabolite of nifedipine [cytosol] | several | - | - | - Closed in the default model.
MAR12795: exit of acid metabolite of nifedipine into portal vein | acid metabolite of nifedipine [cytosol] => acid metabolite of nifedipine [extracellular] | several | - | - | 3203042 Closed in the default model.
MAR12816: efflux of pitavastatin-M3 into bile | ATP [cytosol] + H2O [cytosol] + pitavastatin-M3 [cytosol] => ADP [cytosol] + H+ [cytosol] + Pi [cytosol] + pitavastatin-M3 [extracellular] | several | - | ABCG2 | - Closed in the default model.
MAR12831: efflux of rosuvastatin-5S-lactone into bile | ATP [cytosol] + H2O [cytosol] + rosuvastatin-5S-lactone [cytosol] => ADP [cytosol] + H+ [cytosol] + Pi [cytosol] + rosuvastatin-5S-lactone [extracellular] | several | - | ABCG2 | - Closed in the default model.
MAR12832: conversion of lactone to open acid form of rosuvastatin | 2 H2O + rosuvastatin-5S-lactone => 2 H+ + rosuvastatin | cytosol | 3.1.1.81 | PON3 | 14693307, 11256847, 22108655, 11950779, 15801541 Closed in the default model.
MAR12828: efflux of rosuvastatin by BCRP from the enterocytes into lumen | ATP [cytosol] + H2O [cytosol] + rosuvastatin [cytosol] => ADP [cytosol] + H+ [cytosol] + Pi [cytosol] + rosuvastatin [extracellular] | several | - | ABCG2 | - Closed in the default model.
MAR12835: uptake of rosuvastatin by enterocytes | HCO3- [cytosol] + rosuvastatin [extracellular] => HCO3- [extracellular] + rosuvastatin [cytosol] | several | - | SLCO1A2 or SLCO2B1 | - Closed in the default model.
MAR12378: uptake of 3-hydroxy pravastatin by hepatocytes | HCO3- [cytosol] + 3'-S-hydroxy-pravastatin [extracellular] <=> HCO3- [extracellular] + 3'-S-hydroxy-pravastatin [cytosol] | several | - | SLCO1B1 or SLCO2B1 | 17177112
MAR12510: uptake of atorvastatin by enterocytes | HCO3- [cytosol] + atorvastatin-acid [extracellular] <=> HCO3- [extracellular] + atorvastatin-acid [cytosol] | several | - | SLCO2B1 | -
MAR12826: uptake of pravastatin by enterocytes | HCO3- [cytosol] + pravastatin [extracellular] <=> HCO3- [extracellular] + pravastatin [cytosol] | several | - | SLCO2B1 | 12724351
MAR12382: isomerization of pravastatin to 3-alpha-iso-pravastatin in hepatocytes | pravastatin => 3-alpha-iso-pravastatin | cytosol | - | - | 9929499, 1680649, 11192473, 9804052 Closed in the default model.
MAR12383: efflux of 3-alpha-iso-pravastatin into bile | ATP [cytosol] + H2O [cytosol] + 3-alpha-iso-pravastatin [cytosol] => ADP [cytosol] + H+ [cytosol] + Pi [cytosol] + 3-alpha-iso-pravastatin [extracellular] | several | - | ABCC2 or ABCB11 or ABCG2 | 16714062, 17177112 Closed in the default model.
MAR12385: uptake of 3-alpha-iso-pravastatin by hepatocytes | HCO3- [cytosol] + 3-alpha-iso-pravastatin [extracellular] => HCO3- [extracellular] + 3-alpha-iso-pravastatin [cytosol] | several | - | SLCO1B1 or SLCO2B1 | 17177112 Closed in the default model.
MAR12384: 3-alpha-iso-pravastatin exit into portal blood | 3-alpha-iso-pravastatin [cytosol] => 3-alpha-iso-pravastatin [extracellular] | several | - | - | 11192473 Closed in the default model.
MAR12430: isomerization of pravastatin to 6-epi-pravastatin in hepatocytes | pravastatin => 6-epipravastatin | cytosol | - | - | 9929499, 1680649, 11192473, 9804052 Closed in the default model.
MAR12428: efflux of 6-epipravastatin into bile | ATP [cytosol] + H2O [cytosol] + 6-epipravastatin [cytosol] => ADP [cytosol] + H+ [cytosol] + Pi [cytosol] + 6-epipravastatin [extracellular] | several | - | ABCC2 or ABCB11 or ABCG2 | 16714062, 17177112 Closed in the default model.
MAR12431: uptake of 6-epi-pravastatin by hepatocytes | HCO3- [cytosol] + 6-epipravastatin [extracellular] => HCO3- [extracellular] + 6-epipravastatin [cytosol] | several | - | SLCO1B1 or SLCO2B1 | 17177112 Closed in the default model.
MAR12429: 6-epi-pravastatin exit into portal blood | 6-epipravastatin [cytosol] => 6-epipravastatin [extracellular] | several | - | - | 11192473 Closed in the default model.
MAR12821: pravastatin efflux into lumen for excretion into feces | ATP [cytosol] + H2O [cytosol] + pravastatin [cytosol] => ADP [cytosol] + H+ [cytosol] + Pi [cytosol] + pravastatin [extracellular] | several | - | ABCC2 or ABCG2 | 17177112 Closed in the default model.
MAR12825: uptake of pravastatin by enterocytes via proton coupled mechanism | H+ [extracellular] + pravastatin [extracellular] => H+ [cytosol] + pravastatin [cytosol] | several | - | - | 11192473, 1680649, 11192473 Closed in the default model.
MAR12827: pravastatin exit into portal blood | pravastatin [cytosol] => pravastatin [extracellular] | several | - | - | 11192473 Closed in the default model.
MAR12979: PVSitr | pravastatin [cytosol] <=> pravastatin [endoplasmic reticulum] | several | - | - | -
MAR12360: conversion of pravastatin to 3-alpha-5-beta-dihydroxy pravastatin in entercoytes | H+ + 2 NADPH + 2 O2 + pravastatin => 2 H2O + 2 NADP+ + 3'-alpha,5'beta-dihydroxy-pravastatin / 3'-alpha5'beta6'beta-trihydroxy pravastatin | endoplasmic reticulum | 1.14.13.- | CYP3A4 | 9929499, 1680649, 9804052, 11192473 Closed in the default model.
MAR12889: 35DHPVSitr | 3'-alpha,5'beta-dihydroxy-pravastatin / 3'-alpha5'beta6'beta-trihydroxy pravastatin [endoplasmic reticulum] => 3'-alpha,5'beta-dihydroxy-pravastatin / 3'-alpha5'beta6'beta-trihydroxy pravastatin [cytosol] | several | - | - | - Closed in the default model.